A KEGG organism pathway
Organism: Rickettsia prowazekii Rp22 (Prokaryotes > Bacteria > Alphaproteobacteria > Rickettsia)
The steps and any description are KEGG's general ones. This genome's genes are matched to them by orthology.

[Reaction sequence 1]
Step 1: Acetyl-CoA + Oxaloacetate <=> Citrate. Citrate + CoA <=> Acetyl-CoA + H2O + Oxaloacetate (R00351, EC 2.3.3.1). Catalysed by citrate synthase: gltA (rpr22_CDS824).
Step 2: Citrate => Isocitrate. Citrate <=> cis-Aconitate + H2O (R01325, EC 4.2.1.3). Catalysed by aconitate hydratase: acnA (rpr22_CDS780). Then: Isocitrate <=> cis-Aconitate + H2O (R01900, EC 4.2.1.3). Catalysed by aconitate hydratase: acnA. Alternatively: Citrate <=> Isocitrate (R01324, EC 4.2.1.3). Catalysed by aconitate hydratase: acnA.
Step 3: Isocitrate => 2-Oxoglutarate. Isocitrate + NADP+ <=> Oxalosuccinate + NADPH + H+ (R01899, EC 1.1.1.42). Catalysed by isocitrate dehydrogenase: icd (rpr22_CDS259). Then: Oxalosuccinate <=> 2-Oxoglutarate + CO2 (R00268, EC 1.1.1.42). Catalysed by isocitrate dehydrogenase: icd. Alternatively: Isocitrate + NADP+ <=> 2-Oxoglutarate + CO2 + NADPH + H+ (R00267, EC 1.1.1.42). Catalysed by isocitrate dehydrogenase: icd.
Step 4: 2-Oxoglutarate + Enzyme N6-(lipoyl)lysine => [Dihydrolipoyllysine-residue succinyltransferase] S-succinyldihydrolipoyllysine. 2-Oxoglutarate + Thiamin diphosphate <=> 3-Carboxy-1-hydroxypropyl-ThPP + CO2 (R00621, EC 1.2.4.2). Catalysed by 2-oxoglutarate dehydrogenase E1 component: sucA (rpr22_CDS172). Then: 3-Carboxy-1-hydroxypropyl-ThPP + Enzyme N6-(lipoyl)lysine <=> [Dihydrolipoyllysine-residue succinyltransferase] S-succinyldihydrolipoyllysine + Thiamin diphosphate (R03316, EC 1.2.4.2). Catalysed by 2-oxoglutarate dehydrogenase E1 component: sucA. Alternatively: 2-Oxoglutarate + Enzyme N6-(lipoyl)lysine <=> [Dihydrolipoyllysine-residue succinyltransferase] S-succinyldihydrolipoyllysine + CO2 (R01700, EC 1.2.4.2). Catalysed by 2-oxoglutarate dehydrogenase E1 component: sucA.
Step 5: [Dihydrolipoyllysine-residue succinyltransferase] S-succinyldihydrolipoyllysine => Succinyl-CoA + Enzyme N6-(dihydrolipoyl)lysine. Succinyl-CoA + Enzyme N6-(dihydrolipoyl)lysine <=> CoA + [Dihydrolipoyllysine-residue succinyltransferase] S-succinyldihydrolipoyllysine (R02570, EC 2.3.1.61). Catalysed by 2-oxoglutarate dehydrogenase E2 component (dihydrolipoamide succinyltransferase): sucB (rpr22_CDS171).
Step 6: Enzyme N6-(dihydrolipoyl)lysine => Enzyme N6-(lipoyl)lysine. Enzyme N6-(dihydrolipoyl)lysine + NAD+ <=> Enzyme N6-(lipoyl)lysine + NADH + H+ (R07618, EC 1.8.1.4). Catalysed by dihydrolipoyl dehydrogenase: lpdA2 (rpr22_CDS450), lpdA1 (rpr22_CDS786).
Step 7: Succinyl-CoA <=> Succinate. ATP + Succinate + CoA <=> ADP + Orthophosphate + Succinyl-CoA (R00405, EC 6.2.1.5). Catalysed by succinyl-CoA synthetase alpha subunit: sucD (rpr22_CDS422); succinyl-CoA synthetase beta subunit: sucC (rpr22_CDS423).
Step 8: Succinate <=> Fumarate. Quinone + Succinate <=> Hydroquinone + Fumarate (R02164, EC 1.3.5.1). Catalysed by succinate dehydrogenase flavoprotein subunit: sdhA (rpr22_CDS122); succinate dehydrogenase iron-sulfur subunit: sdhB (rpr22_CDS042); succinate dehydrogenase cytochrome b subunit: sdhC (rpr22_CDS120); succinate dehydrogenase membrane anchor subunit: sdhD (rpr22_CDS121).
Step 9: Fumarate <=> (S)-Malate. (S)-Malate <=> Fumarate + H2O (R01082, EC 4.2.1.2). Catalysed by fumarate hydratase, class II: fumC (rpr22_CDS642).
Step 10: (S)-Malate <=> Oxaloacetate. (S)-Malate + NAD+ <=> Oxaloacetate + NADH + H+ (R00342, EC 1.1.1.37). Catalysed by malate dehydrogenase: mdh (rpr22_CDS368).

[Reaction sequence 2]
Step 1: Acetyl-CoA <=> Acetyl phosphate. Acetyl-CoA + Orthophosphate <=> CoA + Acetyl phosphate (R00230, EC 2.3.1.8). Catalysed by phosphate acetyltransferase: pta (rpr22_CDS103).
Step 2: Acetyl phosphate <=> Acetate. ATP + Acetate <=> ADP + Acetyl phosphate (R00315, EC 2.7.2.1). Catalysed by acetate kinase: ackA (rpr22_CDS104).

[Reaction sequence 3]
Step 1: (S)-Malate <=> Pyruvate + CO2. (S)-Malate + NADP+ <=> Pyruvate + CO2 + NADPH + H+ (R00216, EC 1.1.1.40). Catalysed by malate dehydrogenase (oxaloacetate-decarboxylating)(NADP+): tme (rpr22_CDS365).
Step 2: Pyruvate => Phosphoenolpyruvate. ATP + Pyruvate + Orthophosphate <=> AMP + Phosphoenolpyruvate + Diphosphate (R00206, EC 2.7.9.1). Catalysed by pyruvate, orthophosphate dikinase: ppdK (rpr22_CDS478).

[Further reactions]
* 3-Hydroxypropionyl-CoA => Propenoyl-CoA. 3-Hydroxypropionyl-CoA <=> Propenoyl-CoA + H2O (R03045, EC 4.2.1.17). Catalysed by 3-hydroxyacyl-CoA dehydrogenase / enoyl-CoA hydratase / 3-hydroxybutyryl-CoA epimerase: fadB (rpr22_CDS537).
* Propanoyl-CoA => (S)-Methylmalonyl-CoA. ATP + Propanoyl-CoA + HCO3- <=> ADP + Orthophosphate + (S)-Methylmalonyl-CoA (R01859, EC 6.4.1.3). Catalysed by propionyl-CoA carboxylase alpha subunit: accC (rpr22_CDS596); propionyl-CoA carboxylase beta subunit: pccB (rpr22_CDS597).
* Crotonoyl-CoA <=> (S)-3-Hydroxybutanoyl-CoA. (S)-3-Hydroxybutanoyl-CoA <=> Crotonoyl-CoA + H2O (R03026, EC 4.2.1.17). Catalysed by 3-hydroxyacyl-CoA dehydrogenase / enoyl-CoA hydratase / 3-hydroxybutyryl-CoA epimerase: fadB.
* (S)-3-Hydroxybutanoyl-CoA <=> Acetoacetyl-CoA. (S)-3-Hydroxybutanoyl-CoA + NAD+ <=> Acetoacetyl-CoA + NADH + H+ (R01975, EC 1.1.1.35). Catalysed by 3-hydroxyacyl-CoA dehydrogenase / enoyl-CoA hydratase / 3-hydroxybutyryl-CoA epimerase: fadB.
* Acetoacetyl-CoA <=> Acetyl-CoA. 2 Acetyl-CoA <=> CoA + Acetoacetyl-CoA (R00238, EC 2.3.1.9). Catalysed by acetyl-CoA C-acetyltransferase: paaJ (rpr22_CDS717).
* Acetoacetyl-CoA <=> (R)-3-Hydroxybutanoyl-CoA. (R)-3-Hydroxybutanoyl-CoA + NADP+ <=> Acetoacetyl-CoA + NADPH + H+ (R01977, EC 1.1.1.36). Catalysed by acetoacetyl-CoA reductase: phbB (rpr22_CDS033).
* D-Ribose 5-phosphate <=> D-Ribulose 5-phosphate (R01056, EC 5.3.1.6). Catalysed by ribose 5-phosphate isomerase B: lacA (rpr22_CDS293).
* Glycine => L-Serine. 5,10-Methylenetetrahydrofolate + Glycine + H2O <=> Tetrahydrofolate + L-Serine (R00945, EC 2.1.2.1). Catalysed by glycine hydroxymethyltransferase: glyA (rpr22_CDS723).
* Glycine => Ammonia. Glycine + Tetrahydrofolate + NAD+ <=> 5,10-Methylenetetrahydrofolate + Ammonia + CO2 + NADH + H+ (R01221, EC 1.4.1.27). Catalysed by dihydrolipoyl dehydrogenase: lpdA2, lpdA1.
* 10-Formyltetrahydrofolate => 5,10-Methenyltetrahydrofolate. 5,10-Methenyltetrahydrofolate + H2O <=> 10-Formyltetrahydrofolate + H+ (R01655, EC 3.5.4.9). Catalysed by methylenetetrahydrofolate dehydrogenase (NADP+) / methenyltetrahydrofolate cyclohydrolase: folD (rpr22_CDS499).
* 5,10-Methenyltetrahydrofolate => 5,10-Methylenetetrahydrofolate. 5,10-Methylenetetrahydrofolate + NADP+ <=> 5,10-Methenyltetrahydrofolate + NADPH (R01220, EC 1.5.1.5). Catalysed by methylenetetrahydrofolate dehydrogenase (NADP+) / methenyltetrahydrofolate cyclohydrolase: folD.
* Dihydrolipoylprotein => Lipoylprotein. Dihydrolipoylprotein + NAD+ <=> Lipoylprotein + NADH + H+ (R03815, EC 1.8.1.4). Catalysed by dihydrolipoyl dehydrogenase: lpdA2, lpdA1.
* (Z)-But-2-ene-1,2,3-tricarboxylate <=> (2S,3R)-3-Hydroxybutane-1,2,3-tricarboxylate. (2S,3R)-3-Hydroxybutane-1,2,3-tricarboxylate <=> (Z)-But-2-ene-1,2,3-tricarboxylate + H2O (R04425, EC 4.2.1.99). Catalysed by aconitate hydratase A / 2-methylisocitrate dehydratase: acnA.
* Pyruvate => Acetyl-CoA. Pyruvate + CoA + NAD+ <=> Acetyl-CoA + CO2 + NADH + H+ (R00209, EC 1.2.1.104). Catalysed by pyruvate dehydrogenase E1 component subunit alpha: pdhA (rpr22_CDS255); pyruvate dehydrogenase E1 component subunit beta: pdhB (rpr22_CDS256); dihydrolipoyl dehydrogenase: lpdA2, lpdA1; pyruvate dehydrogenase E2 component (dihydrolipoyllysine-residue acetyltransferase): pdhC (rpr22_CDS511).
* 2-Oxoglutarate => Succinyl-CoA. 2-Oxoglutarate + CoA + NAD+ <=> Succinyl-CoA + CO2 + NADH + H+ (R08549, EC 1.2.1.105). Catalysed by 2-oxoglutarate dehydrogenase E1 component: sucA; dihydrolipoyl dehydrogenase: lpdA2, lpdA1; 2-oxoglutarate dehydrogenase E2 component (dihydrolipoamide succinyltransferase): sucB.

Name of this pathway: Carbon metabolism - Rickettsia prowazekii Rp22
KEGG pathway rpq01200
Class: Pathway map

[Modules complete in this genome]
* Citrate cycle, first carbon oxidation, oxaloacetate => 2-oxoglutarate (M00010)
* Citrate cycle, second carbon oxidation, 2-oxoglutarate => oxaloacetate (M00011)
* Citrate cycle (TCA cycle, Krebs cycle) (M00009)
* Phosphate acetyltransferase-acetate kinase pathway, acetyl-CoA => acetate (M00579)
* Pyruvate oxidation, pyruvate => acetyl-CoA (M00307)
* CAM (Crassulacean acid metabolism), light (M00169)
